Phenylalanine, tyrosine and tryptophan biosynthesis in Homo sapiens
Subsystem of blankName (saracardoso/Metabolic_Models), a genome-scale metabolic model of Homo sapiens. It holds 106 reactions and 109 genes.

reaction | equation | compartment | EC | gene rule | PMID
MAR03940 | O2 + phenylalanine + tetrahydrobiopterin -> dihydrobiopterin + H2O + tyrosine | cytosol | 1.14.16.1 | PAH | 3298976, 4074362 Closed in the default model.
MAR06728 | O2 + tetrahydrobiopterin + tyrosine -> dihydrobiopterin + H2O + L-dopa | cytosol | 1.14.16.2 | TH | - Closed in the default model.
MAR06730 | L-dopa + SAM -> 3-O-methyldopa + H+ + SAH | cytosol | 2.1.1.6 | COMT or LRRC51 or TOMT | 12075857
MAR06731 | H+ + L-dopa -> CO2 + dopamine | cytosol | 4.1.1.28 | DDC | -
MAR06738 | H2O + salsolinol-1-carboxylate <-> dopamine + pyruvate | cytosol | - | - | 10556560, 10556560, 8891914, 8891914, 8891914, 10556560
MAR06741 | ascorbate + dopamine + O2 -> dehydroascorbic acid + H2O + noradrenaline | cytosol | 1.14.17.1 | DBH | - Closed in the default model.
MAR06742 | 4,6,7-trihydroxy-1,2,3,4-tetrahydroisoquinoline + H2O <-> formaldehyde + noradrenaline | cytosol | - | - | 8891913
MAR06743 | noradrenaline + SAM -> adrenaline + H+ + SAH | cytosol | 2.1.1.28 | PNMT | - Closed in the default model.
MAR06745 | adrenaline + H2O + O2 -> 3,4-dihydroxymandelaldehyde + H2O2 + methylamine | cytosol | 1.4.3.4 | MAOB or MAOA | -
MAR06753 | 3,4-dihydroxymandelaldehyde + H2O + NAD+ -> 3,4-dihydroxymandelate + 2 H+ + NADH | cytosol | 1.2.1.5 | ALDH3B1 or ALDH3A1 or ALDH3B2 or ALDH1A3 | 10424772, 11958479, 3466164
MAR06755 | 3,4-dihydroxymandelate + SAM <-> H+ + SAH + vanillylmandelate | cytosol | 2.1.1.6 | COMT or LRRC51 or TOMT | -
MAR06754 | 3,4-dihydroxymandelaldehyde + H2O + NADP+ -> 3,4-dihydroxymandelate + 2 H+ + NADPH | cytosol | 1.2.1.5 | ALDH3B1 or ALDH3A1 or ALDH3B2 or ALDH1A3 | 11790142, 12604221 Closed in the default model.
MAR06756 | 3,4-dihydroxymandelaldehyde + H+ + NADH <-> 3,4-dihydroxyphenylethyleneglycol + NAD+ | cytosol | 1.1.1.1 | ADHFE1 or ADH6 or ADH1A or ADH7 or ADH1B or ADH5 or ADH4 or ADH1C | -
MAR06746 | adrenaline + SAM -> H+ + L-metanephrine + SAH | cytosol | 2.1.1.6 | COMT or LRRC51 or TOMT | -
MAR06747 | H2O + L-metanephrine + O2 -> 3-methoxy-4-hydroxyphenylglycolaldehyde + H2O2 + methylamine | cytosol | 1.4.3.4 | MAOB or MAOA | - Closed in the default model.
MAR06748 | 3-methoxy-4-hydroxyphenylglycolaldehyde + H2O + NAD+ -> 2 H+ + NADH + vanillylmandelate | cytosol | 1.2.1.5 | ALDH3B1 or ALDH3A1 or ALDH3B2 or ALDH1A3 | 17379813, 18621017 Closed in the default model.
MAR06749 | 3-methoxy-4-hydroxyphenylglycolaldehyde + H2O + NADP+ -> 2 H+ + NADPH + vanillylmandelate | cytosol | 1.2.1.5 | ALDH3B1 or ALDH3A1 or ALDH3B2 or ALDH1A3 | 17379813, 18621017 Closed in the default model.
MAR06750 | noradrenaline + SAM -> H+ + normetanephrine + SAH | cytosol | 2.1.1.6 | COMT or LRRC51 or TOMT | -
MAR06751 | H2O + normetanephrine + O2 -> 3-methoxy-4-hydroxyphenylglycolaldehyde + H+ + H2O2 + NH3 | cytosol | 1.4.3.4 | MAOB or MAOA | - Closed in the default model.
MAR06752 | H2O + noradrenaline + O2 -> 3,4-dihydroxymandelaldehyde + H+ + H2O2 + NH3 | cytosol | 1.4.3.4 | MAOB or MAOA | -
MAR06758 | dopamine + H2O + O2 -> 3,4-dihydroxyphenylacetaldehyde + H+ + H2O2 + NH3 | cytosol | 1.4.3.4, 1.4.3.6, 1.4.3.21, 1.4.3.22 | AOC1 or MAOB or AOC3 or AOC2 or MAOA | -
MAR06760 | 3,4-dihydroxyphenylacetaldehyde + H2O + NAD+ -> 3,4-dihydroxyphenylacetate + 2 H+ + NADH | cytosol | 1.2.1.5 | ALDH3B1 or ALDH3A1 or ALDH3B2 or ALDH1A3 | - Closed in the default model.
MAR06762 | 3,4-dihydroxyphenylacetate + SAM -> H+ + homovanillate + SAH | cytosol | 2.1.1.6 | COMT or LRRC51 or TOMT | -
MAR06761 | 3,4-dihydroxyphenylacetaldehyde + H2O + NADP+ -> 3,4-dihydroxyphenylacetate + 2 H+ + NADPH | cytosol | 1.2.1.5 | ALDH3B1 or ALDH3A1 or ALDH3B2 or ALDH1A3 | - Closed in the default model.
MAR06763 | dopamine + SAM -> 3-methoxytyramine + H+ + SAH | cytosol | 2.1.1.6 | COMT or LRRC51 or TOMT | -
MAR06764 | 3-methoxytyramine + H2O + O2 -> 3-methoxy-4-hydroxyphenylacetaldehyde + H+ + H2O2 + NH3 | cytosol | 1.4.3.4 | MAOB or MAOA | - Closed in the default model.
MAR06766 | 3-methoxy-4-hydroxyphenylacetaldehyde + H2O + NAD+ -> 2 H+ + homovanillate + NADH | cytosol | 1.2.1.5 | ALDH3B1 or ALDH3A1 or ALDH3B2 or ALDH1A3 | 17379813, 18621017 Closed in the default model.
MAR06767 | 3-methoxy-4-hydroxyphenylacetaldehyde + H2O + NADP+ -> 2 H+ + homovanillate + NADPH | cytosol | 1.2.1.5 | ALDH3B1 or ALDH3A1 or ALDH3B2 or ALDH1A3 | 1898068 Closed in the default model.
MAR06765 | 3-methoxytyramine + acetaldehyde -> H2O + N-methylsalsolinol | cytosol | - | - | 8891913, 10556560, 8891913, 8891913, 10556560, 10556560 Closed in the default model.
MAR06808 | dopamine + H2O2 -> dopamine-O-quinone + 2 H2O | cytosol | 1.11.1.7 | PRDX6 or EPX or PXDN or PXDNL or LPO | 9164836 Closed in the default model.
MAR06811 | 5-S-glutathionyl-dopamine <-> dopamine-O-quinone + GSH | cytosol | 2.5.1.18 | MGST1 or GSTO2 or GSTP1 or MGST2 or GSTT2 or GSTZ1 or GSTT2B or GSTM1 or GSTM5 or GSTM3 or MGST3 or GSTO1 or HPGDS or GSTM4 or GSTA4 or GSTA3 or GSTA5 or GSTK1 or GSTM2 or GSTA1 or GSTA2 | 9164836, 10903891
MAR06813 | dopamine-O-quinone + H2O2 -> dopaminochrome + H+ + 2 H2O | cytosol | 1.11.1.7, 1.11.1.8, 1.11.2.2 | MPO or TPO or PRDX6 or EPX or LPO | -
MAR06817 | dopaminochrome + H+ + NADPH <-> leukoaminochrome + NADP+ | cytosol | 1.6.5.5 | CRYZ | 9164836
MAR06883 | 5-S-glutathionyl-L-dopa <-> GSH + L-dopaquinone | cytosol | 2.5.1.18 | MGST1 or GSTO2 or GSTP1 or MGST2 or GSTT2 or GSTZ1 or GSTT2B or GSTM1 or GSTM5 or GSTM3 or MGST3 or GSTO1 or HPGDS or GSTM4 or GSTA4 or GSTA3 or GSTA5 or GSTK1 or GSTM2 or GSTA1 or GSTA2 | 10903891, 10903891, 10903891, 10903891
MAR06876 | 2-carboxy-2,3-dihydro-5,6-dihydroxyindole + L-dopaquinone -> L-dopa + L-dopachrome | cytosol | - | - | 11744399 Closed in the default model.
MAR06888 | L-dopachrome -> 5,6-dihydroxyindole-2-carboxylate | cytosol | 5.3.3.12 | DCT | - Closed in the default model.
MAR06729 | 2 H+ + O2 + tyrosine -> H2O + L-dopa | cytosol | 1.14.18.1 | TYR | - Closed in the default model.
MAR06768 | AKG + tyrosine -> 4-hydroxyphenylpyruvate + glutamate | cytosol | 2.6.1.1, 2.6.1.5, 2.6.1.57 | GOT1 or GOT2 or TAT | 15865, 3207426, 4396841, 7719646, 7999802
MAR06772 | 4-hydroxyphenylpyruvate + O2 -> CO2 + homogentisate | cytosol | 1.13.11.27 | HPD | 2014797, 3037254, 4627454 Closed in the default model.
MAR06774 | homogentisate + O2 -> 4-maleylacetoacetate + H+ | cytosol | 1.13.11.5 | HGD | 7705358, 9244427
MAR06776 | 4-maleylacetoacetate -> fumarylacetoacetate | cytosol | 5.2.1.2 | GSTZ1 | -
MAR06778 | fumarylacetoacetate + H2O -> acetoacetate + fumarate + H+ | cytosol | 3.7.1.2 | FAH | 8364576
MAR06782 | 4-hydroxyphenylpyruvate + H+ + NADH -> 4-hydroxyphenyllactate + NAD+ | cytosol | 1.1.1.222, 1.1.1.237 | - | - Closed in the default model.
MAR06783 | 4-hydroxyphenyllactate -> 4-coumarate + H2O | cytosol | - | - | - Closed in the default model.
MAR06784 | 4-coumarate + ATP + CoA -> 4-coumaroyl-CoA + AMP + PPi | cytosol | 6.2.1.12 | - | - Closed in the default model.
MAR06785 | 4-coumaroyl-CoA + CoA + H2O + NAD+ -> 4-hydroxybenzoyl-CoA + acetyl-CoA + H+ + NADH | cytosol | - | - | - Closed in the default model.
MAR06786 | 4-hydroxybenzoyl-CoA + H2O -> 4-hydroxybenzoate + CoA + H+ | cytosol | 3.1.2.23 | - | - Closed in the default model.
MAR04222 | 4-hydroxy-2-quinolinecarboxylic acid + glutamate + H2O <-> AKG + kynurenine | cytosol | 2.6.1.7 | AADAT or KYAT3 or KYAT1 | 10756023, 10756023
MAR04244 | 3-hydroxy-L-kynurenine + AKG -> 4-(2-amino-3-hydroxyphenyl)-2,4-dioxobutanoate + glutamate | cytosol | 2.6.1.7 | AADAT or KYAT3 or KYAT1 | 1017797 Closed in the default model.
MAR04245 | 4-(2-amino-3-hydroxyphenyl)-2,4-dioxobutanoate -> H2O + xanthurenate | cytosol | - | - | 18124509, 6027578 Closed in the default model.
MAR04246 | 3-hydroxy-L-kynurenine + AKG <-> glutamate + H2O + xanthurenate | cytosol | 2.6.1.7 | AADAT or KYAT3 or KYAT1 | 10559215, 8908429
MAR06725 | AKG + phenylalanine <-> glutamate + phenylpyruvate | cytosol | 2.6.1.1, 2.6.1.5, 2.6.1.57 | GOT1 or GOT2 or TAT | -
MAR06726 | O2 + phenylpyruvate -> 2-hydroxyphenylacetate + CO2 | cytosol | 1.13.11.27 | HPD | -
MAR04224 | H2O + kynurenine -> alanine + anthranilate + H+ | cytosol | 3.7.1.3 | KYNU | 12850267, 2243296, 2732805, 377059, 501446, 6027578, 6466295
MAR06720 | 2 H+ + kynurenine + UDP-glucuronate -> 3-hydroxykynurenine-O-beta-D-glucoside + UDP | cytosol | - | - | -
MAR06721 | 3-hydroxykynurenine-O-beta-D-glucoside + NADH -> 4-(2-amino-3-hydroxyphenyl)-4-oxobutanoic acid-O-glucoside + NAD+ + NH3 | cytosol | 3.5.4.- | - | 10409626
MAR06770 | H2O + O2 + tyrosine -> 4-hydroxyphenylpyruvate + H+ + H2O2 + NH3 | cytosol | 1.4.3.2 | IL4I1 | 15865, 3207426, 4396841, 7719646, 7999802
MAR06787 | H+ + tyrosine -> CO2 + tyramine | cytosol | 4.1.1.28 | DDC | -
MAR06789 | H2O + O2 + tyramine -> 4-hydroxyphenylacetaldehyde + H+ + H2O2 + NH3 | cytosol | 1.4.3.4, 1.4.3.21 | AOC1 or MAOB or AOC3 or AOC2 or MAOA | -
MAR06790 | 4-hydroxyphenylacetaldehyde + H2O + NAD+ -> 4-hydroxyphenylacetate + 2 H+ + NADH | cytosol | 1.2.1.5 | ALDH3B1 or ALDH3A1 or ALDH3B2 or ALDH1A3 | - Closed in the default model.
MAR06791 | 4-hydroxyphenylacetaldehyde + H2O + NADP+ -> 4-hydroxyphenylacetate + 2 H+ + NADPH | cytosol | 1.2.1.5 | ALDH3B1 or ALDH3A1 or ALDH3B2 or ALDH1A3 | -
MAR06874 | O2 + tyrosine -> H2O + L-dopaquinone | cytosol | 1.14.18.1 | TYR | - Closed in the default model.
MAR04214 | O2 + tryptophan -> L-formylkynurenine | cytosol | 1.13.11.11, 1.13.11.52 | IDO1 or TDO2 or IDO2 | 10564724, 446865, 7514170 Closed in the default model.
MAR04216 | H2O + L-formylkynurenine -> formate + H+ + kynurenine | cytosol | 3.5.1.49, 3.5.1.9 | AFMID | - Closed in the default model.
MAR04218 | H2O + L-formylkynurenine -> alanine + formylanthranilate + H+ | cytosol | 3.7.1.3 | KYNU | 11354681, 162555, 17334708, 1772066 Closed in the default model.
MAR04219 | formylanthranilate + H2O -> anthranilate + formate + H+ | cytosol | 3.5.1.9 | AFMID | 4140137, 4190298 Closed in the default model.
MAR04220 | 3-hydroxy-L-kynurenine + H2O + NADP+ -> H+ + kynurenine + NADPH + O2 | cytosol | 1.14.13.9 | KMO | - Closed in the default model.
MAR04225 | 3-hydroxy-L-kynurenine + H2O -> 3-hydroxyanthranilate + alanine | cytosol | 3.7.1.3 | KYNU | -
MAR04231 | 2-amino-3-carboxymuconate semialdehyde + H+ -> 2-aminomuconate semialdehyde + CO2 | cytosol | 4.1.1.45 | ACMSD | 12140278
MAR04232 | 2-aminomuconate semialdehyde <-> H+ + H2O + picolinic acid | cytosol | - | - | 9291104
MAR04233 | 2-aminomuconate semialdehyde + H2O + NAD+ -> 2-aminomuconate + 2 H+ + NADH | cytosol | 1.2.1.32 | - | - Closed in the default model.
MAR04235 | 2-aminomuconate + H2O + NADPH -> 2-oxoadipate + NADP+ + NH3 | cytosol | 1.5.1.- | - | - Closed in the default model.
MAR04242 | glutaryl-CoA + H+ + ubiquinone -> CO2 + crotonyl-CoA + ubiquinol | mitochondria | 1.3.8.6 | GCDH | 3081514
MAR04243 | FAD + glutaryl-CoA + H+ -> CO2 + crotonyl-CoA + FADH2 | mitochondria | 1.3.8.6 | GCDH | -
MAR06707 | H+ + tryptophan -> CO2 + tryptamine | cytosol | 4.1.1.28 | DDC | -
MAR06713 | H2O + O2 + tryptamine -> H+ + H2O2 + indole-3-acetaldehyde + NH3 | cytosol | 1.4.3.4, 1.4.3.22 | AOC1 or MAOB or MAOA | -
MAR06714 | H2O + indole-3-acetaldehyde + NAD+ -> 2 H+ + indoleacetate + NADH | cytosol | 1.2.1.3 | ALDH3A2 or ALDH2 or ALDH1B1 or ALDH9A1 or ALDH7A1 | -
MAR06716 | 5-hydroxy-L-tryptophan + O2 -> 5-hydroxy-N-formylkynurenine | cytosol | 1.13.11.52 | IDO1 or IDO2 | -
MAR06717 | 5-hydroxy-N-formylkynurenine + H2O -> 5-hydroxykynurenine + formate + H+ | cytosol | 3.5.1.9 | AFMID | -
MAR06718 | 5-hydroxykynurenine + H+ -> 5-hydroxykynurenamine + CO2 | cytosol | 4.1.1.28 | DDC | -
MAR06719 | 5-hydroxykynurenamine + O2 -> 4,6-dihydroxyquinoline + H+ + H2O2 + NH3 | cytosol | 1.4.3.4 | MAOB or MAOA | -
MAR06734 | H2O + salsolinol -> acetaldehyde + dopamine | cytosol | - | - | 8891913, 10556560, 8891913, 10556560, 8891913, 10556560 Closed in the default model.
MAR06736 | salsolinol + SAM -> H+ + N-methylsalsolinol + SAH | cytosol | 2.1.1.6 | COMT or LRRC51 or TOMT | 10556560, 8891913, 10556560, 8891913, 10556560, 8891913, 10556560, 8891913
MAR06740 | salsolinol-1-carboxylate -> 1,2-dehydrosalsolinol + CO2 + 2 H+ | cytosol | 4.1.1.28 | DDC | 10556560, 8891913, 10556560, 8891913, 10556560, 8891913, 10556560, 8891913
MAR06807 | 6,7-dihydroxy-1,2,3,4-tetrahydroisoquinoline + H2O -> dopamine + formaldehyde | cytosol | - | - | 8891913 Closed in the default model.
MAR06849 | 3,5-diiodo-L-thyronine + NADPH <-> 3-monoiodo-L-thyronine + iodide + NADP+ | endoplasmic reticulum | 1.97.1.10 | DIO2 or DIO1 | -
MAR06841 | 3,5-diiodo-L-thyronine + iodide + NADP+ <-> NADPH + triiodothyronine | endoplasmic reticulum | 1.97.1.10 | DIO2 or DIO1 | -
MAR06875 | 2-carboxy-2,3-dihydro-5,6-dihydroxyindole + H+ -> L-dopaquinone | cytosol | - | - | 11744399 Closed in the default model.
MAR06877 | 5-S-cysteinyldopa -> cysteine + L-dopaquinone | cytosol | - | - | 8931873, 8819121, 8819121, 8931873, 8819121, 8931873 Closed in the default model.
MAR07628 | O2 + phenylalanine -> 2-phenylacetamide + CO2 + H2O | cytosol | 1.11.1.7 | PRDX6 or EPX or PXDN or PXDNL or LPO | -
MAR07756 | 2-phenylacetamide + H2O -> H+ + NH3 + phenylacetate | cytosol | 3.5.1.4 | FAAH2 | -
MAR08794 | ATP + CoA + phenylacetate -> AMP + phenylacetyl-CoA + PPi | cytosol | - | - | -
MAR08795 | glutamine + phenylacetyl-CoA -> CoA + phenylacetylglutamine | cytosol | - | - | -
MAR08796 | glycine + phenylacetyl-CoA -> CoA + H+ + phenylacetylglycine | cytosol | 2.3.1.13 | GLYAT | - Closed in the default model.
MAR08539 | O2 + phenylalanine + tetrahydrobiopterin -> 4alpha-hydroxytetrahydrobiopterin + tyrosine | cytosol | 1.14.16.1 | PAH | - Closed in the default model.
MAR06826 | 3,3-diiodo-L-thyronine + iodide + NADP+ -> NADPH + triiodothyronine | cytosol | 1.97.1.10, 1.97.1.11 | DIO3 or DIO2 or DIO1 | - Closed in the default model.
MAR06854 | iodide + NADP+ + triiodothyronine <-> NADPH + thyroxine | cytosol | 1.97.1.10 | DIO2 or DIO1 | -
MAR06829 | 3,3-diiodo-L-thyronine + PAPS -> 3,3-diiodo-L-thyronine-4-O-sulfate + H+ + PAP | cytosol | 2.8.2.- | NDST1 or UST or CHST10 or CHST8 or SULT4A1 or CHST5 or HS6ST1 or NDST4 or CHST4 or CHST7 or HS2ST1 or CHST9 or GAL3ST2 or NDST3 or NDST2 or HS6ST2 or SULT1B1 or CHST2 or GAL3ST3 or CHST6 or HS6ST3 or GAL3ST4 or SULT1C4 or SULT1C2 | 10199779, 9463486, 8767510, 11397879, 12039030 Closed in the default model.
MAR06831 | 3,3-diiodo-L-thyronine-4-O-sulfate + H2O -> 3,3-diiodo-L-thyronine + H+ + sulfate | cytosol | 3.1.6.2 | STS | 8767510, 2765556, 7263841, 11861502, 3988241 Closed in the default model.
MAR06834 | 3,3-diiodo-L-thyronine + iodide + NADP+ -> NADPH + reverse triiodthyronine | cytosol | 1.97.1.10 | DIO2 or DIO1 | - Closed in the default model.
MAR06838 | PAPS + reverse triiodthyronine -> 3,5,3-triiodothyronine-4-sulfate + H+ + PAP | cytosol | 2.8.2.- | SULT1B1 or SULT1C2 | 10199779, 9463486, 8767510, 11397879, 12039030 Closed in the default model.
MAR06839 | 3,5,3-triiodothyronine-4-sulfate + H2O -> H+ + reverse triiodthyronine + sulfate | cytosol | 3.1.6.2 | STS | 3988241, 8767510, 2765556, 7263841, 11861502 Closed in the default model.
MAR06844 | 3,5-diiodo-L-thyronine + PAPS -> 3,5-diiodo-L-thyronine-4-O-sulfate + H+ + PAP | cytosol | 2.8.2.- | SULT1B1 or SULT1C2 | 10199779, 9463486, 8767510, 11397879, 12039030 Closed in the default model.
MAR06845 | 3,5-diiodo-L-thyronine-4-O-sulfate + H2O -> 3,5-diiodo-L-thyronine + H+ + sulfate | cytosol | 3.1.6.2 | STS | 3988241, 8767510, 2765556, 7263841, 11861502 Closed in the default model.
MAR06850 | 3-monoiodo-L-thyronine + PAPS -> 3-monoiodo-L-thyronine-4-O-sulfate + H+ + PAP | cytosol | 2.8.2.- | SULT1B1 or SULT1C2 | 10199779, 9463486, 8767510, 11397879, 12039030 Closed in the default model.
MAR06851 | 3-monoiodo-L-thyronine-4-O-sulfate + H2O -> 3-monoiodo-L-thyronine + H+ + sulfate | cytosol | 3.1.6.2 | STS | 3988241, 8767510, 2765556, 7263841, 11861502 Closed in the default model.

Genes: PAH, IDO1, TDO2, IDO2, AFMID, KYNU, KMO, AADAT, KYAT3, KYAT1, ACMSD, GCDH, DDC, AOC1, MAOB, MAOA, ALDH3A2, ALDH2, ALDH1B1, ALDH9A1, ALDH7A1, GOT1, GOT2, TAT, HPD, TH, TYR, COMT, LRRC51, TOMT, DBH, PNMT, ALDH3B1, ALDH3A1, ALDH3B2, ALDH1A3, ADHFE1, ADH6, ADH1A, ADH7, ADH1B, ADH5, ADH4, ADH1C, AOC3, AOC2, IL4I1, HGD, GSTZ1, FAH, PRDX6, EPX, PXDN, PXDNL, LPO, MGST1, GSTO2, GSTP1, MGST2, GSTT2, GSTT2B, GSTM1, GSTM5, GSTM3, MGST3, GSTO1, HPGDS, GSTM4, GSTA4, GSTA3, GSTA5, GSTK1, GSTM2, GSTA1, GSTA2, MPO, TPO, CRYZ, DIO3, DIO2, DIO1, NDST1, UST, CHST10, CHST8, SULT4A1, CHST5, HS6ST1, NDST4, CHST4, CHST7, HS2ST1, CHST9, GAL3ST2, NDST3, NDST2, HS6ST2, SULT1B1, CHST2, GAL3ST3, CHST6, HS6ST3, GAL3ST4, SULT1C4, SULT1C2, STS, DCT, FAAH2, GLYAT